Coproplasma_stercoravium_corn_gapFilled_adapted (ParkinsonLab/Chicken_microbiome): sucrose degradation II (sucrose synthase)
Organism: an organism or community that the file does not name
9 reactions and 2 genes.

- Glucose-1-phosphate <-> D-glucose-6-phosphate in the cytosol. alpha-D-Glucose 1-phosphate 1,6-phosphomutase (EC 5.4.2.2, 2.7.5.1), encoded by k141_1005_4537_6069. KEGG R08639; MetaNetX MNXR102548.
- D-glucose-6-phosphate <-> D-fructose-6-phosphate in the cytosol. D-glucose-6-phosphate aldose-ketose-isomerase (EC 5.3.1.9), encoded by k141_404_1068_208. KEGG R00771; MetaNetX MNXR106678.
- beta-D-Glucose 6-phosphate <-> D-fructose-6-phosphate in the cytosol. beta-D-Glucose 6-phosphate ketol-isomerase (EC 5.3.1.9), encoded by k141_404_1068_208.
- D-glucose-6-phosphate <-> beta-D-Glucose 6-phosphate in the cytosol. alpha-D-Glucose 6-phosphate ketol-isomerase (EC 5.3.1.9), encoded by k141_404_1068_208.
- Glucose-1-phosphate <-> beta-D-Glucose 6-phosphate in the cytosol. alpha-D-glucose 1,6-phosphomutase (EC 5.4.2.2, 2.7.5.1), encoded by k141_1005_4537_6069.
- Ribose 1-phosphate <-> ribose-5-phosphate in the cytosol. D-Ribose 1,5-phosphomutase (EC 5.4.2.2, 2.7.5.1), encoded by k141_1005_4537_6069. MetaNetX MNXR106810.
- alpha-D-Hexose 1-phosphate <-> alpha-D-Hexose 6-phosphate in the cytosol. alpha-D-Hexose 1-phosphate 1,6-phosphomutase (EC 5.4.2.2, 2.7.5.1), encoded by k141_1005_4537_6069. KEGG R03319; MetaNetX MNXR108091.
- Ribose 1-phosphate <-> alpha-D-Ribose 5-phosphate in the cytosol. D-Ribose 1,5-phosphomutase (EC 5.4.2.2, 2.7.5.1), encoded by k141_1005_4537_6069.
- 6-O-phosphonato-alpha-D-glucopyranose <-> 6-O-phosphonato-beta-D-fructofuranose in the cytosol. alpha-D-Glucose 6-phosphate ketol-isomerase (EC 5.3.1.9), encoded by k141_404_1068_208.